Cardiolipin Biosynthesis CL(i-14:0/i-15:0/i-15:0/20:0) (PW599228)

Organism: Bos taurus
Category: Metabolic
Propagated by homology from PW450230

Description:
Cardiolipin (CL) is an important component of the inner mitochondrial membrane where it constitutes about 20% of the total lipid composition. It is essential for the optimal function of numerous enzymes that are involved in mitochondrial energy metabolism (Wikipedia). Cardiolipin biosynthesis occurs mainly in the mitochondria, but there also exists an alternative synthesis route for CDP-diacylglycerol that takes place in the endoplasmic reticulum. This second route may supplement this pathway. All membrane-localized enzymes are coloured dark green in the image. First, dihydroxyacetone phosphate (or glycerone phosphate) from glycolysis is used by the cytosolic enzyme glycerol-3-phosphate dehydrogenase [NAD(+)] to synthesize sn-glycerol 3-phosphate. Second, the mitochondrial outer membrane enzyme glycerol-3-phosphate acyltransferase esterifies an acyl-group to the sn-1 position of sn-glycerol 3-phosphate to form 1-acyl-sn-glycerol 3-phosphate (lysophosphatidic acid or LPA). Third, the enzyme 1-acyl-sn-glycerol-3-phosphate acyltransferase converts LPA into phosphatidic acid (PA or 1,2-diacyl-sn-glycerol 3-phosphate) by esterifying an acyl-group to the sn-2 position of the glycerol backbone. PA is then transferred to the inner mitochondrial membrane to continue cardiolipin synthesis. Fourth, magnesium-dependent phosphatidate cytidylyltransferase catalyzes the conversion of PA into CDP-diacylglycerol. Fifth, CDP-diacylglycerol--glycerol-3-phosphate 3-phosphatidyltransferase synthesizes phosphatidylglycerophosphate (PGP). Sixth, phosphatidylglycerophosphatase and protein-tyrosine phosphatase dephosphorylates PGP to form phosphatidylglycerol (PG). Last, cardiolipin synthase catalyzes the synthesis of cardiolipin by transferring a phosphatidyl group from a second CDP-diacylglycerol to PG. It requires a divalent metal cation cofactor.

Reactions among these elements:
1. Dihydroxyacetone phosphate + NADH => Glycerol 3-phosphate + NAD; enzyme: Glycerol-3-phosphate dehydrogenase [NAD(+)], cytoplasmic (GPD1)
2. Isotetradecanoyl-CoA + Glycerol 3-phosphate => Coenzyme A + LysoPA(i-14:0/0:0); enzyme: Glycerol-3-phosphate acyltransferase
3. LysoPA(i-14:0/0:0) + Isopentadecanoyl-CoA => PA(i-14:0/i-15:0) + Coenzyme A; enzyme: 1-Acyl-sn-glycerol-3-phosphate acyltransferase epsilon
4. Cytidine triphosphate + PA(i-14:0/i-15:0) => Pyrophosphate + CDP-DG(i-14:0/i-15:0); enzyme: Phosphatidate cytidylyltransferase 2
5. CDP-DG(i-14:0/i-15:0) + Glycerol 3-phosphate => PGP(i-14:0/i-15:0) + Cytidine monophosphate; enzyme: CDP-diacylglycerol--glycerol-3-phosphate 3-phosphatidyltransferase, mitochondrial

Proteins:
Glycerol-3-phosphate dehydrogenase [NAD(+)], cytoplasmic (GPD1, Q5EA88); Glycerol-3-phosphate dehydrogenase [NAD(+)], cytoplasmic (GPD1, Q2HJE6); Phosphatidate cytidylyltransferase 2 (CDS2, A0JNC1); CDP-diacylglycerol--glycerol-3-phosphate 3-phosphatidyltransferase, mitochondrial (PGS1, Q2KJ28); Glycerol-3-phosphate acyltransferase; 1-Acyl-sn-glycerol-3-phosphate acyltransferase epsilon; Phosphatidylglycerophosphatase and protein-tyrosine phosphatase 1; Cardiolipin synthase

Genes in the diagram:
GPAM, AGPAT4, PTPMT1, CRLS1

Metabolites:
CDP-DG(i-14:0/i-15:0); Coenzyme A; Cytidine monophosphate; Cytidine triphosphate; Dihydroxyacetone phosphate; Glycerol 3-phosphate; Hydrogen Ion; Isopentadecanoyl-CoA; Isotetradecanoyl-CoA; LysoPA(i-14:0/0:0); NAD; NADH; PA(i-14:0/i-15:0); PG(16:0/16:0); PGP(i-14:0/i-15:0); Phosphate; Pyrophosphate; Water